Folate biosynthesis in Pseudomonas aeruginosa
Subsystem of Pseudomonas_aeruginosa_H5708_SEED_model (liaochen1988/Source_code_for_Pseudomonas_Metabolomics_Paper), a genome-scale metabolic model of Pseudomonas aeruginosa. It holds 13 reactions and 13 genes.
The model file names no subsystems; reactions are grouped by the subsystem or pathway that their identifiers have in BiGG, VMH, KEGG or MetaCyc, so a group may be only a fragment of its pathway.

reaction | equation | compartment | EC | gene rule | PMID
rxn01257_c0: chorismate:L-glutamine aminotransferase | L-Glutamine + Chorismate <=> L-Glutamate + ADC | cytosol_0 | 2.6.1.85 | fig|287.6619.peg.690 or fig|287.6619.peg.690 or fig|287.6619.peg.3444 | -
rxn01603_c0: 7,8-dihydropteroate:L-glutamate ligase (ADP-forming) | ATP + L-Glutamate + Dihydropteroate => ADP + Phosphate + H+ + Dihydrofolate | cytosol_0 | 6.3.2.12, 6.3.2.17 | fig|287.6619.peg.1881 and fig|287.6619.peg.1881 | -
rxn00689_c0: Tetrahydrofolate:L-glutamate gamma-ligase (ADP-forming) | ATP + L-Glutamate + Tetrahydrofolate => ADP + Phosphate + H+ + THF-L-glutamate | cytosol_0 | 6.3.2.17 | fig|287.6619.peg.1881 and fig|287.6619.peg.1881 | -
rxn03841_c0: 4-amino-4-deoxychorismate pyruvate-lyase | ADC => Pyruvate + H+ + ABEE | cytosol_0 | 4.1.3.38 | fig|287.6619.peg.2034 | -
rxn02201_c0: 2 amino 4 hydroxy 6 hydroxymethyl 7 8 dihydropteridine diphosphate 4 aminobenzoate 2 amino 4 hydroxydihydropteridine 6 methenyltransferase | ABEE + 2-Amino-4-hydroxy-6-hydroxymethyl-7-8-dihydropteridinediphosphate => PPi + H+ + Dihydropteroate | cytosol_0 | 2.5.1.15 | fig|287.6619.peg.5059 or fig|287.6619.peg.1834 | -
rxn02200_c0: 2 amino 4 hydroxy 6 hydroxymethyl 7 8 dihydropteridine 4 aminobenzoate 2 amino 4 hydroxydihydropteridine 6 methenyltransferase | ABEE + 6-hydroxymethyl dihydropterin <=> H2O + Dihydropteroate | cytosol_0 | 2.5.1.15 | fig|287.6619.peg.5059 or fig|287.6619.peg.1834 | -
rxn00302_c0: GTP 8 9 hydrolase | H2O + GTP => Formamidopyrimidine nucleoside triphosphate | cytosol_0 | 3.5.4.16 | (fig|287.6619.peg.3530 or fig|287.6619.peg.1549) or fig|287.6619.peg.5887 | -
rxn03419_c0: formamidopyrimidine nucleoside triphosphate amidohydrolase | H2O + Formamidopyrimidine nucleoside triphosphate <=> Formate + H+ + 2,5-Diaminopyrimidine nucleoside triphosphate | cytosol_0 | 3.5.4.16 | (fig|287.6619.peg.3530 or fig|287.6619.peg.1549) or fig|287.6619.peg.5887 | -
rxn03421_c0: 2 5 Diaminopyrimidine nucleoside triphosphate mutase | 2,5-Diaminopyrimidine nucleoside triphosphate <=> 2,5-Diamino-6-(5'-triphosphoryl-3',4'-trihydroxy-2'-oxopentyl)- amino-4-oxopyrimidine | cytosol_0 | 3.5.4.16 | (fig|287.6619.peg.3530 or fig|287.6619.peg.1549) or fig|287.6619.peg.5887 | -
rxn03174_c0: 2 Amino 4 hydroxy 6 erythro 1 2 3 trihydroxypropyl dihydropteridine triphosphate hydrolase | 2,5-Diamino-6-(5'-triphosphoryl-3',4'-trihydroxy-2'-oxopentyl)- amino-4-oxopyrimidine => H2O + 7,8-Dihydroneopterin 3'-triphosphate | cytosol_0 | 3.5.4.16 | (fig|287.6619.peg.3530 or fig|287.6619.peg.1549) or fig|287.6619.peg.5887 | -
rxn03167_c0: 2 Amino 4 hydroxy 6 erythro 1 2 3 trihydroxypropyl dihydropteridine triphosphate phosphohydrolase alkaline optimum | 3 H2O + 7,8-Dihydroneopterin 3'-triphosphate => 3 Phosphate + 3 H+ + Dihydroneopterin | cytosol_0 | 3.1.3.1 | fig|287.6619.peg.1696 | -
rxn02504_c0: 2 amino 4 hydroxy 6 D erythro 1 2 3 trihydroxypropyl 7 8 dihydropteridine glycolaldehyde lyase | Dihydroneopterin <=> Glycolaldehyde + 6-hydroxymethyl dihydropterin | cytosol_0 | 4.1.2.25 | fig|287.6619.peg.636 | -
rxn02503_c0: ATP 2 amino 4 hydroxy 6 hydroxymethyl 7 8 dihydropteridine 6 pyrophosphotransferase | ATP + 6-hydroxymethyl dihydropterin <=> AMP + H+ + 2-Amino-4-hydroxy-6-hydroxymethyl-7-8-dihydropteridinediphosphate | cytosol_0 | 2.7.6.3 | fig|287.6619.peg.5037 or fig|287.6619.peg.637 | -

Genes: fig|287.6619.peg.5059, fig|287.6619.peg.1834, fig|287.6619.peg.636, fig|287.6619.peg.3530, fig|287.6619.peg.1549, fig|287.6619.peg.5887, fig|287.6619.peg.5037, fig|287.6619.peg.637, fig|287.6619.peg.1696, fig|287.6619.peg.2034, fig|287.6619.peg.690, fig|287.6619.peg.3444, fig|287.6619.peg.1881